One subsystem of Mycobacterium_tuberculosis_SEED_model (slillington/Mtb_inhibition), a genome-scale metabolic model of Mycobacterium tuberculosis: 20 reactions and 14 genes.
The model file names no subsystems; reactions are grouped by the subsystem or pathway that their identifiers have in BiGG, VMH, KEGG or MetaCyc, so a group may be only a fragment of its pathway.

reaction | equation | compartment | EC | gene rule | PMID
porphobilinogen 4 2 carboxyethyl 3 carboxymethylpyrrol 2 ylmethyltransferase hydrolysing | H2O + 4 Porphobilinogen → 4 NH3 + Hydroxymethylbilane | cytosol_0 | 2.5.1.61, 4.3.1.8 | WP_003406912.1 or BKU49_RS07055 | -
Hydroxymethylbilane hydro-lyase(cyclizing) | Hydroxymethylbilane ⇌ H2O + UroporphyrinogenIII | cytosol_0 | 4.2.1.75 | BKU49_RS05965 or WP_003405907.1 | -
S-Adenosyl-L-methionine:uroporphyrin-III C-methyltransferase | 2 S-Adenosyl-L-methionine + UroporphyrinogenIII → 2 S-Adenosyl-homocysteine + Precorrin 2 + H+ | cytosol_0 | 2.1.1.107 | unknown gene | -
S-Adenosyl-L-methionine:uroporphyrin-III C-methyltransferase | Precorrin 2 + NAD → Sirohydrochlorin + NADH + 2 H+ | cytosol_0 | 1.3.1.76 | unknown gene | -
S-Adenosyl-L-methionine:uroporphyrin-III C-methyltransferase | Fe2+ + Sirohydrochlorin → 2 H+ + Siroheme | cytosol_0 | 4.99.1.4 | unknown gene | -
ATP:cob(I)yrinic acid-a,c-diamide Cobeta-adenosyltransferase | ATP + H+ + Cob(I)yrinate diamide ⇌ Triphosphate + Adenosyl cobyrinate diamide | cytosol_0 | 2.5.1.17 | BKU49_RS14910 or WP_003414539.1 | -
ATP:cobinamide Cobeta-adenosyltransferase | ATP + H+ + Cobinamide ⇌ Triphosphate + Adenosyl cobinamide | cytosol_0 | 2.5.1.17 | BKU49_RS14910 or WP_003414539.1 | -
adenosylcobinamide amidohydrolase | 1-Aminopropan-2-ol + Adenosylcobyric acid ⇌ H2O + Adenosyl cobinamide | cytosol_0 | 3.5.1.90 | WP_003900586.1 or BKU49_RS14970 | -
Adenosyl cobinamide kinase | Adenosyl cobinamide + ATP → H+ + ADP + Adenosyl cobinamide phosphate | cytosol_0 | 2.7.1.156 | unknown gene | -
Adenosyl cobinamide phosphate guanyltransferase | GTP + Adenosyl cobinamide phosphate → H+ + Adenosylcobinamide-GDP + PPi | cytosol_0 | 2.7.7.62 | unknown gene | -
Adenosylcobalamin 5'-phosphate synthase | alpha-Ribazole + Adenosylcobinamide-GDP → GMP + H+ + Calomide | cytosol_0 | 2.7.8.26 | unknown gene | -
cobyrinate L glutamine amido ligase ADP forming | 2 H2O + 2 ATP + 2 L-Glutamine + Cobyrinate ⇌ 2 ADP + 2 Phosphate + 2 L-Glutamate + 2 H+ + Cob(II)yrinate diamide | cytosol_0 | 6.3.5.11 | WP_070894306.1 or BKU49_RS14905 | -
Nicotinate nucleotide dimethylbenzimidazole phospho D ribosyltransferase | Nicotinate ribonucleotide + Dimethylbenzimidazole ⇌ H+ + Niacin + alpha-Ribazole 5'-phosphate | cytosol_0 | 2.4.2.21 | BKU49_RS11500 or WP_003411429.1 | -
alpha-ribazole 5-phosphate phosphatase | alpha-Ribazole 5'-phosphate + H2O → alpha-Ribazole + Phosphate | cytosol_0 | 3.1.3.73 | unknown gene | -
L glutamate semialdehyde NADP plus oxidoreductaseL glutamyl tRNAGlu forming | NADPH + H+ + L-Glutamyl-tRNA-Glu ⇌ NADP + L-Glutamate1-semialdehyde + tRNA-Glu | cytosol_0 | 1.2.1.70 | BKU49_RS02630 or WP_003402699.1 | -
protoheme ferro lyase protoporphyrin forming | Heme + 2 H+ → Protoporphyrin + Fe2+ | cytosol_0 | 4.99.1.1 | unknown gene | -
Protoporphyrinogen-IX:oxygen oxidoreductase | 6 H2O + 2 Protoporphyrin → 3 O2 + 2 ProtoporphyrinogenIX | cytosol_0 | 1.3.3.4 | unknown gene | -
Coproporphyrinogen:oxygen oxidoreductase(decarboxylating) | ProtoporphyrinogenIX + 2 CO2 + 2 H2O → O2 + 2 H+ + CoproporphyrinogenIII | cytosol_0 | 1.3.3.3 | unknown gene | -
Uroporphyrinogen-III carboxy-lyase | 4 CO2 + CoproporphyrinogenIII → 4 H+ + UroporphyrinogenIII | cytosol_0 | 4.1.1.37 | unknown gene | -
Fe(II):oxygen oxidoreductase | 4 fe3 + 2 H2O → 4 Fe2+ + 4 H+ + O2 | cytosol_0 | 1.16.3.1 | unknown gene | -

Genes: WP_003406912.1, BKU49_RS07055, BKU49_RS05965, WP_003405907.1, BKU49_RS14910, WP_003414539.1, WP_003900586.1, BKU49_RS14970, WP_070894306.1, BKU49_RS14905, BKU49_RS11500, WP_003411429.1, BKU49_RS02630, WP_003402699.1

Subsystem: Porphyrin and chlorophyll metabolism